One subsystem of EMBL GEMs Wolbachia endosymbiont of Dactylopius coccus wDacA, a genome-scale metabolic model of Wolbachia endosymbiont of Dactylopius coccus wDacA: 3 reactions and 3 genes.
The model file names no subsystems; reactions are grouped by the subsystem or pathway that their identifiers have in BiGG, VMH, KEGG or MetaCyc, so a group may be only a fragment of its pathway.

1. Malic enzyme (NADP), EC 1.1.1.40
   L-Malate + Nicotinamide adenine dinucleotide phosphate → CO2 + Nicotinamide adenine dinucleotide phosphate - reduced + Pyruvate  (cytosol)
   Genes: WP_082860937.1

2. Inorganic diphosphatase, EC 3.6.1.1
   H2O + Diphosphate → H+ + 2 Phosphate  (cytosol)
   Genes: WP_064124927.1 or WP_064125253.1

3. Inorganic triphosphatase, EC 3.6.1.25
   H2O + Inorganic triphosphate → H+ + Phosphate + Diphosphate  (cytosol)
   Genes: WP_064125253.1

Subsystem: Anaplerotic Reactions